1496.2357.PATRIC.KEGGprot.bhi (csbl/cdifficile_diet_interactions): Benzoate degradation
Organism: an organism or community that the file does not name
4 reactions and 11 genes.
The model file names no subsystems; reactions are grouped by the subsystem or pathway that their identifiers have in BiGG, VMH, KEGG or MetaCyc, so a group may be only a fragment of its pathway.
Gene identifiers with a prefix, such as bkw:BkAM31D_16425, appear to be sequence matches in KEGG and can belong to other species.

reaction | equation | compartment | EC | gene rule | PMID
2,5-Dihydro-5-oxofuran-2-acetate lyase (decyclizing) | cis,cis-Muconate + H+ ⇌ (+)-Muconolactone | cytosol | 5.5.1.1 | bkw:BkAM31D_16425 | -
2-Hydroxymuconate-Semialdehyde Formylhydrolase | 2-Hydroxymuconic semialdehyde + H2O → Formate + H+ + Oxopent-4-enoate | cytosol | 3.7.1.9 | pnp:IJ22_48610 | -
4-Carboxymuconolactone carboxy-lyase | 4-Carboxymuconolactone + H+ → CO2 + 3-oxoadipate-enol-lactone | cytosol | 4.1.1.44 | mhu:Mhun_2735 or rsc:RCFBP_11121 | -
4-Carboxymethylbut-3-en-4-olide enol-lactonohydrolase | 3-oxoadipate-enol-lactone + H2O ⇌ 3-Oxoadipate + H+ | cytosol | 3.1.1.24 | hru:Halru_2066 or prt:AUC31_05655 or play:DNR44_016215 or fsu:Fisuc_1824 or mip:AXH82_06675 or prv:G7070_02385 or bcl:ABC1120 | -